One subsystem of iPfu, Genome-scale metabolic model of Pyrococcus furiosus Strain DSM 3638 (zhanglab/GEM-iPfu), a genome-scale metabolic model of an organism or community that the file does not name: 5 reactions and 3 genes.

- H2O + AMP -> alpha-D-Ribose 5-phosphate (R5P) + Adenine in the cytosol. AMP phosphoribohydrolase (EC 3.2.2.4), encoded by PF0166.
- ATP + alpha-D-Ribose 5-phosphate (R5P) -> AMP + 5-Phospho-alpha-D-ribose 1-diphosphate (PRPP) in the cytosol. ATP:D-ribose-5-phosphate diphosphotransferase (EC 2.7.6.1), encoded by PF0236.
- H2O + ITP -> Diphosphate + IMP in the cytosol. Inosine 5-triphosphate pyrophosphohydrolase (EC 3.6.1.8), encoded by PF0249. PMID 10404228. "Biochemical analysis shows that this enzyme in Methanocaldococcus jannaschii (MJ_0226) is a novel nucleotide triphosphatase that can efficiently hydrolyze nonstandard nucleotides such as XTP to XMP or ITP to IMP, but not the standard nucleotides. Xanthine triphosphate (XTP) is so far the best substrate for Mj0226 protein, followed by ITP, GTP or dGTP, both of which are hydrolyzed ~100-fold less efficiently than XTP, and, finally, ATP, CTP, and TTP, which are hydrolyzed the least well. dITP is proposed to be similar to ITP. [pmid:10404228]"
- H2O + IMP <-> 5-Formamido-1-(5-phospho-D-ribosyl)imidazole-4-carboxamide in the cytosol. IMP cyclohydrolase (PurO?) (EC 3.5.4.10), no gene assigned. PMID 22168471. "Gapfill for producing IMP from FAICAR, the enzyme (ec:3.5.4.10) lost in Pfu, but occurred in A501. Pyrococcus furiosus, as well as P. abyssi, P. horikoshii and T. sibiricus, are apparently purine-biosynthesizing organisms with no evidence of any known IMP cyclohydrolase gene. (pmid:22168471). Required for the production of biomass in Pfu"
- H2O + dITP -> Diphosphate + 2'-Deoxyinosine 5'-phosphate in the cytosol. 2'-Deoxyinosine-5'-triphosphate pyrophosphohydrolase (dITPase) (EC 3.6.1.66), encoded by PF0249. PMID 10404228. "Biochemical analysis shows that this enzyme in Methanocaldococcus jannaschii (MJ_0226) is a novel nucleotide triphosphatase that can efficiently hydrolyze nonstandard nucleotides such as XTP to XMP or ITP to IMP, but not the standard nucleotides. Xanthine triphosphate (XTP) is so far the best substrate for Mj0226 protein, followed by ITP, GTP or dGTP, both of which are hydrolyzed ~100-fold less efficiently than XTP, and, finally, ATP, CTP, and TTP, which are hydrolyzed the least well. dITP is proposed to be similar to ITP. [pmid:10404228]"

Genes: PF0166, PF0249, PF0236

Subsystem: "Nucleotide metabolism, Purine metabolism"